One subsystem of Lactobacillus rhamnosus L31 (Tjmoutinho/Lactobacillus), a genome-scale metabolic model of Lacticaseibacillus rhamnosus: 6 reactions and 7 genes.
The model file names no subsystems; reactions are grouped by the subsystem or pathway that their identifiers have in BiGG, VMH, KEGG or MetaCyc, so a group may be only a fragment of its pathway.

- Oxaloacetate + Pretyrosine <-> L-Aspartate + Prephenate in the cytosol. L-arogenate:2-oxoglutarate aminotransferase (EC 2.6.1.57, 2.6.1.78), encoded by 1390386_._3_._peg_._1319 or 1390386_._3_._peg_._6.
- Anthranilate + PRPP -> PPi + H+ + N-5-phosphoribosyl-anthranilate in the cytosol. N-(5-Phospho-D-ribosyl)anthranilate:pyrophosphate phosphoribosyl-transferase (EC 2.4.2.18), encoded by 1390386_._3_._peg_._2163.
- N-5-phosphoribosyl-anthranilate <-> 1-(2-carboxyphenylamino)-1-deoxyribulose 5-phosphate in the cytosol. N-(5-Phospho-beta-D-ribosyl)anthranilate ketol-isomerase (EC 5.3.1.24), encoded by 1390386_._3_._peg_._2161.
- H+ + 1-(2-carboxyphenylamino)-1-deoxyribulose 5-phosphate -> H2O + CO2 + Indoleglycerol phosphate in the cytosol. 1-(2-Carboxyphenylamino)-1-deoxy-D-ribulose-5-phosphate carboxy-lyase(cyclizing) (EC 4.1.1.48), encoded by 1390386_._3_._peg_._2162.
- Indoleglycerol phosphate <-> Glyceraldehyde3-phosphate + indol in the cytosol. (1S,2R)-1-C-(indol-3-yl)glycerol 3-phosphate D-glyceraldehyde-3-phosphate-lyase (EC 4.1.2.8, 4.2.1.20), encoded by 1390386_._3_._peg_._2159 and 1390386_._3_._peg_._2160.
- L-Serine + indol -> H2O + L-Tryptophan in the cytosol. L-serine hydro-lyase (adding indole; L-tryptophan-forming) (EC 4.2.1.122, 4.2.1.20), encoded by 1390386_._3_._peg_._2159 and 1390386_._3_._peg_._2160.

Genes: 1390386_._3_._peg_._2159, 1390386_._3_._peg_._2160, 1390386_._3_._peg_._1319, 1390386_._3_._peg_._6, 1390386_._3_._peg_._2161, 1390386_._3_._peg_._2163, 1390386_._3_._peg_._2162

Subsystem: Phenylalanine, tyrosine and tryptophan biosynthesis